SR_BR_Cellulose (itsamit/BovineGut): Methane metabolism
Organism: an organism or community that the file does not name
5 reactions and 8 genes.
The model file names no subsystems; reactions are grouped by the subsystem or pathway that their identifiers have in BiGG, VMH, KEGG or MetaCyc, so a group may be only a fragment of its pathway.

reaction | equation | compartment | EC | gene rule | PMID
rxn04026_c0sr: sulfopyruvate carboxy-lyase | 3-Sulfopyruvate + H+ ⇌ CO2 + Sulfoacetaldehyde | c0sr | 4.1.1.79 | fig|6666666.1104745.peg.1808 | -
rxn00786_c0br: D fructose 1 6 bisphosphate D glyceraldehyde 3 phosphate lyase glycerone phosphate forming | D-fructose-1,6-bisphosphate ⇌ Glycerone-phosphate + Glyceraldehyde3-phosphate | c0br | 4.1.2.13 | fig|6666666.1104739.peg.1806 | -
rxn00545_c0sr: ATP:D-fructose-6-phosphate 1-phosphotransferase | D-fructose-6-phosphate + ATP ⇌ D-fructose-1,6-bisphosphate + ADP + H+ | c0sr | 2.7.1.11 | fig|6666666.1104745.peg.2114 or fig|6666666.1104745.peg.1964 | -
rxn00549_c0sr: D-Fructose-1,6-bisphosphate 1-phosphohydrolase | H2O + D-fructose-1,6-bisphosphate → Phosphate + D-fructose-6-phosphate | c0sr | 3.1.3.11 | fig|6666666.1104745.peg.1858 or fig|6666666.1104745.peg.127 or fig|6666666.1104745.peg.2588 | -
rxn00786_c0sr: D fructose 1 6 bisphosphate D glyceraldehyde 3 phosphate lyase glycerone phosphate forming | D-fructose-1,6-bisphosphate ⇌ Glycerone-phosphate + Glyceraldehyde3-phosphate | c0sr | 4.1.2.13 | fig|6666666.1104745.peg.2557 | -